Glutamate metabolism in an organism or community that the file does not name
Subsystem of MegaModel for ASV00011 from 11 GCFs (ModelSEED/ProjectNotebooks), a genome-scale metabolic model of an organism or community that the file does not name. It holds 4 reactions and 8 genes.
The model file names no subsystems; reactions are grouped by the subsystem or pathway that their identifiers have in BiGG, VMH, KEGG or MetaCyc, so a group may be only a fragment of its pathway.

1. Glutamine Synthetase, EC 6.3.1.2
   ATP + L-glutamate + Ammonium → ADP + L-glutamine + proton + hydrogenphosphate  (cytosol)
   Genes: 746361.3.2564_18.peg
   Rhea 16172; KEGG R00253; MetaNetX MNXR100024

2. L-Glutamate:NADP+ oxidoreductase (transaminating), EC 1.4.1.13
   2 L-glutamate + Nicotinamide adenine dinucleotide phosphate ⇌ 2-Oxoglutarate + L-glutamine + proton + Nicotinamide adenine dinucleotide phosphate - reduced  (cytosol)
   Genes: (LLNZ_RS12860 or LLNZ_RS05995 or LLNZ_RS10005) and LLNZ_RS06000
   MetaNetX MNXR31609

3. glutamate synthase (NADH2), EC 1.4.1.13
   2-Oxoglutarate + L-glutamine + proton + Nicotinamide adenine dinucleotide - reduced → 2 L-glutamate + Nicotinamide adenine dinucleotide  (cytosol)
   Genes: 746361.3.1222_1.peg or 746361.3.1223_2.peg
   MetaNetX MNXR31608

4. Glutamate Decarboxylase, EC 4.1.1.15
   L-glutamate + proton → 4-Aminobutanoate + Carbon dioxide  (cytosol)
   Genes: LLNZ_RS05975
   Rhea 17788; KEGG R00261; MetaNetX MNXR95942